GCM_P1_P3 (itsamit/GCM): Pyrimidine metabolism
Organism: an organism or community that the file does not name
79 reactions and 70 genes.
The model file names no subsystems; reactions are grouped by the subsystem or pathway that their identifiers have in BiGG, VMH, KEGG or MetaCyc, so a group may be only a fragment of its pathway.

- ATP + CMP + H+ <-> ADP + CDP in the c0ml. ATP:CMP phosphotransferase (EC 2.7.4.14, 2.7.4.25), encoded by fig|6666666.1000594.peg.1874.
- CDP + trdrd -> H2O + dCDP + trdox in the c0ml. 2'-Deoxycytidine diphosphate:oxidized-thioredoxin 2'-oxidoreductase (EC 1.17.4.1), encoded by fig|6666666.1000594.peg.2246 and fig|6666666.1000594.peg.2248 and fig|6666666.1000594.peg.2249.
- dCDP + ATP <-> dCTP + ADP in the c0ml. ATP dCDP phosphotransferase (EC 2.7.4.6), encoded by fig|6666666.1000594.peg.2291.
- 2 H2O + dCTP <-> PPi + NH3 + H+ + dUMP in the c0ml. dCTP aminohydrolase (dUMP-forming) (EC 3.5.4.30), encoded by fig|6666666.1000594.peg.383.
- Deoxyuridine + ATP <-> dUMP + ADP + H+ in the c0ml. ATP:deoxyuridine 5'-phosphotransferase (EC 2.7.1.21), encoded by fig|6666666.1000594.peg.658.
- ATP + H+ + dUMP <-> ADP + dUDP in the c0ml. ATP dUMP phosphotransferase (EC 2.7.4.4, 2.7.4.9), encoded by fig|6666666.1000594.peg.197 or fig|6666666.1000594.peg.2027.
- dUDP + ATP <-> dUTP + ADP in the c0ml. ATP dUDP phosphotransferase (EC 2.7.4.6), encoded by fig|6666666.1000594.peg.2291.
- H2O + dUTP -> PPi + 2 H+ + dUMP in the c0ml. dUTP nucleotidohydrolase (EC 3.6.1.19, 3.6.1.23), encoded by fig|6666666.1000594.peg.1970 or fig|6666666.1000594.peg.2109.
- H2O + dUMP -> Phosphate + Deoxyuridine in the c0ml. 2 Deoxyuridine 5 monophosphate phosphohydrolase (EC 3.1.3.5), encoded by fig|6666666.1000594.peg.511 or fig|6666666.1000594.peg.510.
- Phosphate + Deoxyuridine <-> Uracil + deoxyribose-1-phosphate in the c0ml. deoxyuridine:orthophosphate 2-deoxy-D-ribosyltransferase (EC 2.4.2.1, 2.4.2.23, 2.4.2.3), encoded by fig|6666666.1000594.peg.315 or fig|6666666.1000594.peg.382.
- Uracil + PRPP -> PPi + H+ + UMP in the c0ml. UMP diphosphate phospho alpha D ribosyltransferase (EC 2.4.2.9), encoded by fig|6666666.1000594.peg.2019 and fig|6666666.1000594.peg.539.
- H2O + UMP -> Uridine + Phosphate in the c0ml. Uridine 5'-monophosphate phosphohydrolase (EC 3.1.3.5), encoded by fig|6666666.1000594.peg.511 or fig|6666666.1000594.peg.510.
- Phosphate + Uridine <-> Uracil + Ribose in the c0ml. Uridine phosphate alpha D ribosyltransferase (EC 2.4.2.2, 2.4.2.3), encoded by fig|6666666.1000594.peg.382.
- Phosphate + Cytidine <-> Cytosine + Ribose in the c0ml. Cytidine:orthophosphate alpha-D-ribosyltransferase (EC 2.4.2.2), encoded by fig|6666666.1000594.peg.382.
- ATP + H+ + UMP <-> ADP + UDP in the c0ml. ATP UMP phosphotransferase (EC 2.7.4.14, 2.7.4.22, 2.7.4.4), encoded by fig|6666666.1000594.peg.197 or fig|6666666.1000594.peg.1576 or fig|6666666.1000594.peg.2027.
- 5-10-Methylenetetrahydrofolate + dUMP -> dTMP + Dihydrofolate in the c0ml. 5,10-Methylenetetrahydrofolate:dUMP C-methyltransferase (EC 2.1.1.45), encoded by fig|6666666.1000594.peg.1526.
- dTMP + H2O -> Thymidine + Phosphate in the c0ml. Thymidylate 5'-phosphohydrolase (EC 3.1.3.35, 3.1.3.5), encoded by fig|6666666.1000594.peg.511 or fig|6666666.1000594.peg.510.
- ATP + Thymidine <-> ADP + H+ + dTMP in the c0ml. ATP:thymidine 5'-phosphotransferase (EC 2.7.1.21), encoded by fig|6666666.1000594.peg.658.
- ATP + H+ + dTMP <-> ADP + dTDP in the c0ml. ATP:dTMP phosphotransferase (EC 2.7.4.12, 2.7.4.13, 2.7.4.9), encoded by fig|6666666.1000594.peg.504.
- ATP + dTDP <-> ADP + TTP in the c0ml. ATP dTDP phosphotransferase (EC 2.7.4.6), encoded by fig|6666666.1000594.peg.2291.
- dCMP + ATP + H+ <-> ADP + dCDP in the c0ml. ATP dCMP phosphotransferase (EC 2.7.4.14, 2.7.4.25), encoded by fig|6666666.1000594.peg.1874.
- NADPH + H+ + trdox <-> NADP + trdrd in the c0ml. NADPH oxidized thioredoxin oxidoreductase (EC 1.6.4.5, 1.8.1.9), encoded by fig|6666666.1000594.peg.806 or fig|6666666.1000594.peg.840.
- UDP + trdrd -> H2O + dUDP + trdox in the c0ml. 2 Deoxyuridine 5 diphosphate oxidized thioredoxin 2 oxidoreductase (EC 1.17.4.1), encoded by fig|6666666.1000594.peg.2246 and fig|6666666.1000594.peg.2248 and fig|6666666.1000594.peg.2249.
- ATP + CDP <-> ADP + CTP in the c0ml. ATP CDP phosphotransferase (EC 2.7.4.6), encoded by fig|6666666.1000594.peg.2291.
- ATP + NH3 + UTP <-> ADP + Phosphate + CTP + 2 H+ in the c0ml. UTP:ammonia ligase(ADP-forming) (EC 6.3.4.2), encoded by fig|6666666.1000594.peg.1861 or fig|6666666.1000594.peg.1845.
- H2O + dCMP -> Deoxycytidine + Phosphate in the c0ml. 2'-Deoxycytidine 5'-monophosphate phosphohydrolase (EC 3.1.3.-, 3.1.3.5), encoded by fig|6666666.1000594.peg.511 or fig|6666666.1000594.peg.510.
- H2O + H+ + Deoxycytidine -> NH3 + Deoxyuridine in the c0ml. Deoxycytidine aminohydrolase (EC 3.5.4.14, 3.5.4.5), encoded by fig|6666666.1000594.peg.383 or fig|6666666.1000594.peg.406.
- S-Dihydroorotate + H2O <-> N-Carbamoyl-L-aspartate + H+ in the c0ml. (S)-Dihydroorotate amidohydrolase (EC 3.5.2.3), encoded by fig|6666666.1000594.peg.2021 or fig|6666666.1000594.peg.638.
- H2O + CMP -> Phosphate + Cytidine in the c0ml. Cytidine-5'-monophosphate phosphohydrolase (EC 3.1.3.5, 3.1.3.91), encoded by fig|6666666.1000594.peg.511 or fig|6666666.1000594.peg.510.
- Cytidine + ITP <-> CMP + H+ + IDP in the c0ml. ITP:cytidine 5'-phosphotransferase (EC 2.7.1.48), encoded by fig|6666666.1000594.peg.1874.
- H2O + H+ + Cytidine -> NH3 + Uridine in the c0ml. Cytidine aminohydrolase (EC 3.5.4.5), encoded by fig|6666666.1000594.peg.383 or fig|6666666.1000594.peg.406.
- UppppU + H2O -> UTP + H+ + UMP in the c0ml. P1 P4 bis5 uridyl tetraphosphate uridylohydrolase (EC 3.6.1.17), encoded by fig|6666666.1000594.peg.1502.
- H2O + ATP + L-Glutamine + UTP -> ADP + Phosphate + L-Glutamate + CTP + 2 H+ in the c0ml. UTP L glutamine amido ligase ADP forming (EC 6.3.4.2), encoded by fig|6666666.1000594.peg.1861 or fig|6666666.1000594.peg.1845.
- ATP + UDP <-> ADP + UTP in the c0ml. ATP UDP phosphotransferase (EC 2.7.4.6), encoded by fig|6666666.1000594.peg.2291.
- H2O + 2 ATP + L-Glutamine + H2CO3 -> 2 ADP + Phosphate + L-Glutamate + 2 H+ + Carbamoylphosphate in the c0ml. hydrogen carbonate L glutamine amido ligase ADP forming carbamate phosphorylating (EC 6.3.5.5), encoded by fig|6666666.1000594.peg.2024 and fig|6666666.1000594.peg.2023.
- L-Aspartate + Carbamoylphosphate -> Phosphate + H+ + N-Carbamoyl-L-aspartate in the c0ml. Carbamoyl-phosphate:L-aspartate carbamoyltransferase (EC 2.1.3.2), encoded by fig|6666666.1000594.peg.2020.
- NAD + S-Dihydroorotate -> Orotate + H+ + NADH in the c0ml. S dihydroorotate NAD plus oxidoreductase (EC 1.3.1.14, 1.3.3.2), encoded by unknown gene.
- Orotate + PRPP -> PPi + H+ + Orotidylic in the c0ml. Orotidine 5 phosphate diphosphate phospho alpha D ribosyl transferase (EC 2.4.2.10), encoded by fig|6666666.1000594.peg.673 or fig|6666666.1000594.peg.1411.
- Orotidylic + H+ -> UMP + CO2 in the c0ml. orotidine 5 phosphate carboxy lyase UMP forming (EC 4.1.1.23), encoded by fig|6666666.1000594.peg.2025.
- CMP + ATP + H+ <-> CDP + ADP in the c0csp. ATP:CMP phosphotransferase (EC 2.7.4.14, 2.7.4.25), encoded by fig|6666666.1000126.peg.998.
- CDP + trdrd -> H2O + dCDP + trdox in the c0csp. 2'-Deoxycytidine diphosphate:oxidized-thioredoxin 2'-oxidoreductase (EC 1.17.4.1), encoded by fig|6666666.1000126.peg.2470 and fig|6666666.1000126.peg.2468 and (fig|6666666.1000126.peg.2471 or fig|6666666.1000126.peg.246).
- dCDP + ATP <-> dCTP + ADP in the c0csp. ATP dCDP phosphotransferase (EC 2.7.4.6), encoded by fig|6666666.1000126.peg.551.
- 2 H2O + dCTP <-> PPi + NH3 + H+ + dUMP in the c0csp. dCTP aminohydrolase (dUMP-forming) (EC 3.5.4.30), encoded by fig|6666666.1000126.peg.104.
- Deoxyuridine + ATP <-> dUMP + ADP + H+ in the c0csp. ATP:deoxyuridine 5'-phosphotransferase (EC 2.7.1.21), encoded by fig|6666666.1000126.peg.1194.
- ATP + H+ + dUMP <-> ADP + dUDP in the c0csp. ATP dUMP phosphotransferase (EC 2.7.4.4, 2.7.4.9), encoded by fig|6666666.1000126.peg.579 or fig|6666666.1000126.peg.912.
- dUDP + ATP <-> dUTP + ADP in the c0csp. ATP dUDP phosphotransferase (EC 2.7.4.6), encoded by fig|6666666.1000126.peg.551.
- H2O + dUTP -> PPi + 2 H+ + dUMP in the c0csp. dUTP nucleotidohydrolase (EC 3.6.1.19, 3.6.1.23), encoded by fig|6666666.1000126.peg.1188 or fig|6666666.1000126.peg.840.
- H2O + dUMP -> Phosphate + Deoxyuridine in the c0csp. 2 Deoxyuridine 5 monophosphate phosphohydrolase (EC 3.1.3.5), encoded by fig|6666666.1000126.peg.727.
- Phosphate + Deoxyuridine <-> Uracil + deoxyribose-1-phosphate in the c0csp. deoxyuridine:orthophosphate 2-deoxy-D-ribosyltransferase (EC 2.4.2.1, 2.4.2.23, 2.4.2.3), encoded by fig|6666666.1000126.peg.110 or fig|6666666.1000126.peg.105.
- Uracil + PRPP -> PPi + H+ + UMP in the c0csp. UMP diphosphate phospho alpha D ribosyltransferase (EC 2.4.2.9), encoded by fig|6666666.1000126.peg.2433 and fig|6666666.1000126.peg.904.
- H2O + UMP -> Uridine + Phosphate in the c0csp. Uridine 5'-monophosphate phosphohydrolase (EC 3.1.3.5), encoded by fig|6666666.1000126.peg.727.
- Phosphate + Uridine <-> Uracil + Ribose in the c0csp. Uridine phosphate alpha D ribosyltransferase (EC 2.4.2.2, 2.4.2.3), encoded by fig|6666666.1000126.peg.105.
- Phosphate + Cytidine <-> Cytosine + Ribose in the c0csp. Cytidine:orthophosphate alpha-D-ribosyltransferase (EC 2.4.2.2), encoded by fig|6666666.1000126.peg.105.
- ATP + H+ + UMP <-> ADP + UDP in the c0csp. ATP UMP phosphotransferase (EC 2.7.4.14, 2.7.4.22, 2.7.4.4), encoded by fig|6666666.1000126.peg.579 or fig|6666666.1000126.peg.1931 or fig|6666666.1000126.peg.476 or fig|6666666.1000126.peg.912.
- 5-10-Methylenetetrahydrofolate + dUMP -> dTMP + Dihydrofolate in the c0csp. 5,10-Methylenetetrahydrofolate:dUMP C-methyltransferase (EC 2.1.1.45), encoded by fig|6666666.1000126.peg.613.
- dTMP + H2O -> Thymidine + Phosphate in the c0csp. Thymidylate 5'-phosphohydrolase (EC 3.1.3.35, 3.1.3.5), encoded by fig|6666666.1000126.peg.727.
- ATP + Thymidine <-> ADP + H+ + dTMP in the c0csp. ATP:thymidine 5'-phosphotransferase (EC 2.7.1.21), encoded by fig|6666666.1000126.peg.1194.
- ATP + H+ + dTMP <-> ADP + dTDP in the c0csp. ATP:dTMP phosphotransferase (EC 2.7.4.12, 2.7.4.13, 2.7.4.9), encoded by fig|6666666.1000126.peg.3213.
- ATP + dTDP <-> ADP + TTP in the c0csp. ATP dTDP phosphotransferase (EC 2.7.4.6), encoded by fig|6666666.1000126.peg.551.
- dCMP + ATP + H+ <-> ADP + dCDP in the c0csp. ATP dCMP phosphotransferase (EC 2.7.4.14, 2.7.4.25), encoded by fig|6666666.1000126.peg.998.
- NADPH + H+ + trdox <-> NADP + trdrd in the c0csp. NADPH oxidized thioredoxin oxidoreductase (EC 1.6.4.5, 1.8.1.9), encoded by fig|6666666.1000126.peg.2848 or fig|6666666.1000126.peg.2877 or fig|6666666.1000126.peg.1391.
- trdrd + CTP -> trdox + H2O + dCTP in the c0csp. 2 Deoxyuridine 5 triphosphate oxydized thioredoxin 2 oxidoreductase (EC 1.17.4.2), encoded by fig|6666666.1000126.peg.2089.
- UTP + trdrd -> H2O + dUTP + trdox in the c0csp. 2 Deoxyuridine 5 triphosphate oxydized thioredoxin 2 oxidoreductase (EC 1.17.4.2), encoded by fig|6666666.1000126.peg.2089.
- UDP + trdrd -> H2O + dUDP + trdox in the c0csp. 2 Deoxyuridine 5 diphosphate oxidized thioredoxin 2 oxidoreductase (EC 1.17.4.1), encoded by (fig|6666666.1000126.peg.2471 or fig|6666666.1000126.peg.246) and fig|6666666.1000126.peg.2470 and fig|6666666.1000126.peg.2468.
- ATP + CDP <-> ADP + CTP in the c0csp. ATP CDP phosphotransferase (EC 2.7.4.6), encoded by fig|6666666.1000126.peg.551.
- ATP + NH3 + UTP <-> ADP + Phosphate + CTP + 2 H+ in the c0csp. UTP:ammonia ligase(ADP-forming) (EC 6.3.4.2), encoded by fig|6666666.1000126.peg.757 or fig|6666666.1000126.peg.740.
- H2O + dCMP -> Deoxycytidine + Phosphate in the c0csp. 2'-Deoxycytidine 5'-monophosphate phosphohydrolase (EC 3.1.3.-, 3.1.3.5), encoded by fig|6666666.1000126.peg.727.
- H2O + H+ + Deoxycytidine -> NH3 + Deoxyuridine in the c0csp. Deoxycytidine aminohydrolase (EC 3.5.4.14, 3.5.4.5), encoded by fig|6666666.1000126.peg.104 or fig|6666666.1000126.peg.2705 or fig|6666666.1000126.peg.1801.
- S-Dihydroorotate + H2O <-> N-Carbamoyl-L-aspartate + H+ in the c0csp. (S)-Dihydroorotate amidohydrolase (EC 3.5.2.3), encoded by fig|6666666.1000126.peg.906.
- H2O + CMP -> Phosphate + Cytidine in the c0csp. Cytidine-5'-monophosphate phosphohydrolase (EC 3.1.3.5, 3.1.3.91), encoded by fig|6666666.1000126.peg.727.
- Cytidine + ITP <-> CMP + H+ + IDP in the c0csp. ITP:cytidine 5'-phosphotransferase (EC 2.7.1.48), encoded by fig|6666666.1000126.peg.998.
- H2O + H+ + Cytidine -> NH3 + Uridine in the c0csp. Cytidine aminohydrolase (EC 3.5.4.5), encoded by fig|6666666.1000126.peg.104 or fig|6666666.1000126.peg.2705 or fig|6666666.1000126.peg.1801.
- H2O + 2 ATP + L-Glutamine + H2CO3 -> 2 ADP + Phosphate + L-Glutamate + 2 H+ + Carbamoylphosphate in the c0csp. hydrogen carbonate L glutamine amido ligase ADP forming carbamate phosphorylating (EC 6.3.5.5), encoded by fig|6666666.1000126.peg.908 and fig|6666666.1000126.peg.909.
- L-Aspartate + Carbamoylphosphate -> Phosphate + H+ + N-Carbamoyl-L-aspartate in the c0csp. Carbamoyl-phosphate:L-aspartate carbamoyltransferase (EC 2.1.3.2), encoded by fig|6666666.1000126.peg.905.
- ATP + UDP <-> ADP + UTP in the c0csp. ATP UDP phosphotransferase (EC 2.7.4.6), encoded by fig|6666666.1000126.peg.551.
- H2O + ATP + L-Glutamine + UTP -> ADP + Phosphate + L-Glutamate + CTP + 2 H+ in the c0csp. UTP L glutamine amido ligase ADP forming (EC 6.3.4.2), encoded by fig|6666666.1000126.peg.757 or fig|6666666.1000126.peg.740.
- S-Dihydroorotate + O2 -> H2O2 + Orotate in the c0csp. S dihydroorotate fumarate oxidoreductase (EC 1.3.3.1, 1.3.98.1), encoded by unknown gene.
- Orotate + PRPP -> PPi + H+ + Orotidylic in the c0csp. Orotidine 5 phosphate diphosphate phospho alpha D ribosyl transferase (EC 2.4.2.10), encoded by fig|6666666.1000126.peg.2246 or fig|6666666.1000126.peg.2192.
- Orotidylic + H+ -> UMP + CO2 in the c0csp. orotidine 5 phosphate carboxy lyase UMP forming (EC 4.1.1.23), encoded by fig|6666666.1000126.peg.910.